A KEGG organism pathway
Organism: Listeria monocytogenes CFSAN006122 (Prokaryotes > Bacteria > Bacilli > Listeria)
The steps and any description are KEGG's general ones. This genome's genes are matched to them by orthology.

Genes:
  secY (Y193_02545): preprotein translocase subunit SecY [K03076]
  secE (Y193_14595): preprotein translocase subunit SecE [K03073]
  secG (Y193_03465): preprotein translocase subunit SecG [K03075]
  Y193_08070: protein translocase subunit SecDF [K12257]
  yajC (Y193_08060): preprotein translocase subunit YajC [K03210]
  yidC (Y193_01315): membrane protein insertase YidC [K03217]
  yidC (Y193_08810): membrane protein insertase YidC [K03217]
  secA (Y193_03165): preprotein translocase subunit SecA [K03070; EC 7.4.2.8]
  secA2 (Y193_12820): accessory Sec system translocase SecA2 [K03070; EC 7.4.2.8]
  Y193_06560: signal recognition particle protein [K03106; EC 3.6.5.4]
  ffs (Y193_14830): signal recognition particle sRNA large type [K01983]
  ftsY (Y193_06550): signal recognition particle-docking protein FtsY [K03110]
  sipZ (Y193_09345): type I signal peptidase SipZ [K03100; EC 3.4.21.89]
  sipY (Y193_09350): type I signal peptidase SipY [K03100; EC 3.4.21.89]
  sipX (Y193_09355): type I signal peptidase SipX [K03100; EC 3.4.21.89]
  Y193_06345: lipoprotein signal peptidase [K03101; EC 3.4.23.36]

Name of this pathway: Protein export - Listeria monocytogenes CFSAN006122
KEGG pathway lmv03060
Class: Genetic Information Processing > Folding, sorting and degradation
